De Novo Triacylglycerol Biosynthesis TG(22:0/i-16:0/i-12:0) (SMP0036612, PW037514)

Organism: Homo sapiens
Category: Metabolic

Reactions:
1. NADH + Dihydroxyacetone phosphate + Hydrogen Ion => NAD + Glycerol 3-phosphate; catalyst: Glycerol-3-phosphate dehydrogenase [NAD(+)], cytoplasmic (GPD1)
2. Docosanoyl-CoA + Glycerol 3-phosphate => Coenzyme A + LPA(22:0/0:0); catalyst: Glycerol-3-phosphate acyltransferase 1, mitochondrial (GPAM)
3. Isohexadecanoyl-CoA + LPA(22:0/0:0) => Coenzyme A + PA(22:0/i-16:0); catalyst: 1-acyl-sn-glycerol-3-phosphate acyltransferase alpha (AGPAT1)
4. Water + PA(22:0/i-16:0) => DG(22:0/i-16:0/0:0) + Phosphate; catalyst: Phosphatidate phosphatase LPIN1 (LPIN1)
5. DG(22:0/i-16:0/0:0) + Isododecanoyl-CoA => Coenzyme A + TG(22:0/i-16:0/i-12:0); catalyst: Diacylglycerol O-acyltransferase 1 (DGAT1)

Linked pathways:
Glycolysis via Dihydroxyacetone phosphate

Proteins:
Glycerol-3-phosphate acyltransferase 1, mitochondrial (GPAM, Q9HCL2); Glycerol-3-phosphate dehydrogenase [NAD(+)], cytoplasmic (GPD1, P21695); 1-acyl-sn-glycerol-3-phosphate acyltransferase alpha (AGPAT1, Q99943); Diacylglycerol O-acyltransferase 1 (DGAT1, O75907); Phosphatidate phosphatase LPIN1 (LPIN1, Q14693)

Metabolites:
Coenzyme A; DG(22:0/i-16:0/0:0); Dihydroxyacetone phosphate; Docosanoyl-CoA; Glycerol 3-phosphate; Hydrogen Ion; Isododecanoyl-CoA; Isohexadecanoyl-CoA; LPA(22:0/0:0); NAD; NADH; PA(22:0/i-16:0); Phosphate; TG(22:0/i-16:0/i-12:0); Water

Summary:
A triglyceride (TG, triacylglycerol, TAG, or triacylglyceride) is an ester derived from glycerol and three fatty acids. Triglycerides are the main constituents of body fat in humans and other animals, as well as vegetable fat. They are also present in the blood to enable the bidirectional transference of adipose fat and blood glucose from the liver, and are a major component of human skin oils. (Wikipedia) De novo biosynthesis of triglycerides is also known as the phosphatidic acid pathway, and it is mainly associated with the liver and adipose tissue. All membrane-localized enzymes are coloured dark green in the image. First, dihydroxyacetone phosphate (or glycerone phosphate) from glycolysis is used by the cytosolic enzyme glycerol-3-phosphate dehydrogenase [NAD(+)] to synthesize sn-glycerol 3-phosphate. Second, the mitochondrial outer membrane enzyme glycerol-3-phosphate acyltransferase esterifies an acyl-group to the sn-1 position of sn-glycerol 3-phosphate to form 1-acyl-sn-glycerol 3-phosphate (lysophosphatidic acid or LPA). The next three steps are localized to the endoplasmic reticulum membrane. The enzyme 1-acyl-sn-glycerol-3-phosphate acyltransferase converts LPA into phosphatidic acid (1,2-diacyl-sn-glycerol 3-phosphate) by esterifying an acyl-group to the sn-2 position of the glycerol backbone. Next, magnesium-dependent phosphatidate phosphatase catalyzes the conversion of phosphatidic acid into diacylglycerol. Last, the enzyme diacylglycerol O-acyltransferase synthesizes triacylglycerol from diacylglycerol and a fatty acyl-CoA.

References:
PMID 18238778, PMID 21873652, PMID 16214399, PMID 8944226, PMID 24549054, PMID 7772607, PMID 14702039, PMID 17974005